A KEGG organism pathway
Organism: Pseudomonas aeruginosa NCGM2.S1 (Prokaryotes > Bacteria > other Gammaproteobacteria > Pseudomonas)
Derived from the reference map by orthology, which does not show that the pathway is active here.

Interactions and regulation (reference wiring, genes placed by orthology)
- Key: -> activation, -| inhibition, => induced expression, =| repressed expression, --- binding, -+- dissociation, ..> indirect effect, -/- lost interaction, ... state change.
- C18G peptide -> phoQ
- phoQ -> phoP
- phoP => arnB; prmF; fmt; NCGM2_4681 [arnD]; arnT; NCGM2_4683 [arnE]; NCGM2_4684 [arnF]
- Polymyxin B (INN)/Colistin (INN) -> NCGM2_2708 [parS]
- NCGM2_2708 [parS] -> NCGM2_2709 [parR]
- NCGM2_2709 [parR] => arnB; prmF; fmt; NCGM2_4681 [arnD]; arnT; NCGM2_4683 [arnE]; NCGM2_4684 [arnF]
- lasB -| LL-37
- aprA -| LL-37
- cpxR => amiB/amiA; erfK; mucD; dsbA; ppiA
- mexA/NCGM2_1229 [acrA] --- mexB/NCGM2_1228 [acrB]
- the complex of mexA/NCGM2_1229 [acrA] + mexB/NCGM2_1228 [acrB] --- ompH/ompK/NCGM2_1001 [tolC]
- lpxA -> KDO2-lipid A

Genes
- phoQ (NCGM2_2053): two-component sensor [K07637; EC 2.7.13.3]
- phoP (NCGM2_2052): two-component response regulator [K07660]
- NCGM2_2708: putative two-component sensor [K18072; EC 2.7.13.3]
- NCGM2_2709: putative two-component response regulator [K18073]
- arnB (NCGM2_4678): UDP-4-amino-4-deoxy-L-arabinose-oxoglutarate aminotransferase [K07806; EC 2.6.1.87]
- prmF (NCGM2_4679): putative glycosyl transferase [K10012; EC 2.4.2.53]
- fmt (NCGM2_4680): bifunctional UDP-glucuronic acid decarboxylase/UDP-4-amino-4-deoxy-L-arabinose formyltransferase [K10011; EC 2.1.2.13, 1.1.1.305]
- NCGM2_4681: hypothetical protein [K13014; EC 3.5.1.-]
- arnT (NCGM2_4682): 4-amino-4-deoxy-L-arabinose transferase [K07264; EC 2.4.2.43]
- NCGM2_4683: hypothetical protein [K12962]
- NCGM2_4684: hypothetical protein [K12963]
- NCGM2_2944: hypothetical protein [K03760; EC 2.7.8.43]
- NCGM2_4440: hypothetical protein [K03760; EC 2.7.8.43]
- lasB (NCGM2_4855): elastase [K01399; EC 3.4.24.26]
- aprA (NCGM2_2131): alkaline metalloproteinase precursor [K01406; EC 3.4.24.40]
- cpxR (NCGM2_4319): putative two-component response regulator [K07662]
- amiB (NCGM2_0573): N-acetylmuramoyl-L-alanine amidase [K01448; EC 3.5.1.28]
- amiA (NCGM2_6320): N-acetylmuramoyl-L-alanine amidase [K01448; EC 3.5.1.28]
- erfK (NCGM2_3964): hypothetical protein [K19236]
- mucD (NCGM2_1493): serine protease [K04771; EC 3.4.21.107]
- dsbA (NCGM2_6268): thiol:disulfide interchange protein [K03673; EC 1.8.4.15]
- ppiA (NCGM2_4349): peptidyl-prolyl cis-trans isomerase A [K03767; EC 5.2.1.8]
- NCGM2_1229: putative membrane fusion protein [K03585]
- mexA (NCGM2_5772): RND multidrug efflux membrane fusion protein [K03585]
- NCGM2_1228: multidrug efflux protein [K18138]
- mexB (NCGM2_5771): RND multidrug efflux transporter [K18138]
- ompH (NCGM2_0544): putative outer membrane efflux protein precursor [K12340]
- NCGM2_1001: putative outer membrane protein [K12340]
- ompK (NCGM2_5347): putative outer membrane protein precursor [K12340]
- lpxA (NCGM2_4775): UDP-N-acetylglucosamine acyltransferase [K00677; EC 2.3.1.129]
- NCGM2_1702: hypothetical protein [K14205; EC 2.3.2.3]

This pathway is Cationic antimicrobial peptide (CAMP) resistance - Pseudomonas aeruginosa NCGM2.S1.
KEGG pathway pnc01503
Class: Human Diseases > Drug resistance: antimicrobial
